Gut microbiome atlas model msp_0706: Selenocompound metabolism
Organism: Dorea sp. Marseille-P4003 (metagenomic species pangenome msp_0706)
5 reactions.
The model file names no subsystems; reactions are grouped by the subsystem or pathway that their identifiers have in BiGG, VMH, KEGG or MetaCyc, so a group may be only a fragment of its pathway.

reaction | equation | compartment | EC | gene rule | PMID
Selenomethionine methanethiol-lyase (deaminating) | H2O + Selenomethionine <-> NH3 + 2-Oxobutyrate + Methaneselenol | cytosol | 4.4.1.11 | - | -
Selenocystathionine L-homocysteine-lyase (deaminating) | H2O + Selenocystathionine -> NH3 + Pyruvate + Selenohomocysteine | cytosol | 4.4.1.8 | - | -
Hydrogen selenide:NADP+ oxidoreductase | 3 NADPH + 3 H+ + Selenite -> 3 H2O + 3 NADP + Selenide | cytosol | 1.8.1.- | - | -
ATP:selenide, water phosphotransferase | H2O + ATP + Selenide <-> Phosphate + AMP + 2 H+ + Selenophosphate | cytosol | 2.7.9.3 | - | -
selenocysteine synthase | 2 H+ + Selenophosphate + L-Seryl-tRNA(Sec) <-> Phosphate + L-Selenocysteinyl-tRNA(Sec) | cytosol | 2.9.1.1 | - | -